One subsystem of Path2Models BMID000000142658, a genome-scale metabolic model of Rhodanobacter sp. 2APBS1: 6 reactions and 8 genes.
The model assigns no subsystems; reactions are grouped by the KEGG pathway of their KEGG reaction, so a group may be only a fragment of its pathway. Arrows are two-way because the pipeline did not curate directions.

1. (S)-3-Hydroxybutanoyl-CoA hydro-lyase, EC 4.2.1.-, 4.2.1.116, 4.2.1.17, 4.2.1.55
   H2O + crotonoyl-CoA(4-) ⇌ (S)-3-hydroxybutanoyl-CoA(4-)  (intracellular)
   Genes: R2APBS1_2243 or R2APBS1_2583
   KEGG R03026

2. (S)-3-Hydroxybutanoyl-CoA:NADP+ oxidoreductase, EC 1.1.1.157, 1.1.1.35
   H(+) + acetoacetyl-CoA(4-) + NADPH ⇌ (S)-3-hydroxybutanoyl-CoA(4-) + NADP(+)  (intracellular)
   Genes: R2APBS1_1779 or R2APBS1_2243
   KEGG R01976

3. Acetyl-CoA:acetyl-CoA C-acetyltransferase, EC 2.3.1.16, 2.3.1.9
   CoA + acetoacetyl-CoA(4-) ⇌ 2 acetyl-CoA(4-)  (intracellular)
   Genes: R2APBS1_2563 or R2APBS1_3867
   KEGG R00238

4. Succinyl-CoA:acetyl-CoA C-acyltransferase, EC 2.3.1.-, 2.3.1.16, 2.3.1.174
   CoA + 3-oxoadipyl-CoA(5-) ⇌ acetyl-CoA(4-) + succinyl-CoA(5-)  (intracellular)
   Genes: R2APBS1_0801
   KEGG R00829

5. benzene,NADH:oxygene 1,2-oxidoreductase, EC 1.14.12.3
   H(+) + NADH(2-) + benzene + dioxygen ⇌ cis-1,2-dihydrobenzene-1,2-diol + NAD(+)  (intracellular)
   Genes: R2APBS1_1082
   KEGG R03543

6. 2-Hydroxymuconate semialdehyde:NAD+ 6-oxidoreductase, EC 1.2.1.-, 1.2.1.32, 1.2.1.85
   2-Hydroxymuconate semialdehyde + H2O + NAD(+) ⇌ H(+) + NADH(2-) + (3E)-2-oxohex-3-enedioate  (intracellular)
   Genes: R2APBS1_1171
   KEGG R02762

Genes: R2APBS1_2243, R2APBS1_2583, R2APBS1_2563, R2APBS1_3867, R2APBS1_1082, R2APBS1_0801, R2APBS1_1171, R2APBS1_1779

Subsystem: Benzoate degradation